One subsystem of Path2Models BMID000000142503, a genome-scale metabolic model of Cronobacter sakazakii ES15: 20 reactions and 19 genes.
The model assigns no subsystems; reactions are grouped by the KEGG pathway of their KEGG reaction, so a group may be only a fragment of its pathway. Arrows are two-way because the pipeline did not curate directions.

1. Acetyl-CoA:acetyl-CoA C-acetyltransferase, EC 2.3.1.16, 2.3.1.9
   CoA + acetoacetyl-CoA(4-) <=> 2 acetyl-CoA(4-)  (intracellular)
   Genes: ES15_0718
   KEGG R00238

2. 3-Oxopropanoate:NAD+ oxidoreductase (decarboxylating, CoA-acetylating), EC 1.2.1.-, 1.2.1.18, 1.2.1.27
   CoA + 3-oxopropanoate + NAD(+) <=> NADH(2-) + CO(2) + acetyl-CoA(4-)  (intracellular)
   Genes: ES15_3062
   KEGG R00705

3. 3-Oxopropanoate:NADP+ oxidoreductase (decarboxylating, CoA-acetylating), EC 1.2.1.-, 1.2.1.18
   CO(2) + acetyl-CoA(4-) + NADPH <=> CoA + 3-oxopropanoate + NADP(+)  (intracellular)
   Genes: ES15_3062
   KEGG R00706

4. beta-alanine:2-oxoglutarate aminotransferase, EC 2.6.1.19, 2.6.1.55
   3-oxopropanoate + L-glutamate <=> beta-alanine zwitterion + 2-oxoglutarate  (intracellular)
   Genes: ES15_0214
   KEGG R00908

5. L-Alanine:3-oxopropanoate aminotransferase, EC 2.6.1.18
   3-oxopropanoate + L-alanine zwitterion <=> beta-alanine zwitterion + pyruvate  (intracellular)
   Genes: ES15_0214
   KEGG R00907

6. 3-oxopropanoate:NADP+ oxidoreductase (CoA-malonylating), EC 1.2.1.-, 1.2.1.18, 1.2.1.75
   H(+) + malonyl-CoA(5-) + NADPH <=> CoA + 3-oxopropanoate + NADP(+)  (intracellular)
   Genes: ES15_3062
   KEGG R00740

7. Acetyl-CoA:carbon-dioxide ligase (ADP-forming), EC 6.4.1.2
   H(+) + malonyl-CoA(5-) + ADP + phosphate <=> acetyl-CoA(4-) + ATP + bicarbonate  (intracellular)
   Genes: ES15_1156 or ES15_3146 or ES15_3593 or ES15_3594
   KEGG R00742

8. (S)-Methylmalonate semialdehyde:NAD+ oxidoreductase (CoA-propanoylating), EC 1.2.1.27
   CoA + NAD(+) + (S)-methylmalonate semialdehyde <=> NADH(2-) + CO(2) + propionyl-CoA(4-)  (intracellular)
   Genes: ES15_3062
   KEGG R00935

9. 3-Oxopropanoate:NAD+ oxidoreductase (decarboxylating, CoA-acetylating), EC 1.2.1.18
   H(+) + NADH(2-) + (R)-methylmalonyl-CoA(5-) <=> CoA + NAD(+) + (S)-methylmalonate semialdehyde  (intracellular)
   Genes: ES15_3062
   KEGG R03381

10. 2-Hydroxybutyrate:NAD+ oxidoreductase, EC 1.1.1.27
   H(+) + NADH(2-) + 2-oxobutanoate <=> 2-hydroxybutyrate + NAD(+)  (intracellular)
   Genes: ES15_1967
   KEGG R01000

11. propanoyl-CoA:phosphate propanoyltransferase, EC 2.3.1.8, 2.3.1.n10
   CoA + propanoyl phosphate <=> propionyl-CoA(4-) + phosphate  (intracellular)
   Genes: ES15_1177
   KEGG R00921

12. propanoyl-CoA:formate C-propanoyltransferase, EC 2.3.1.54
   formate + propionyl-CoA(4-) <=> CoA + 2-oxobutanoate  (intracellular)
   Genes: ES15_1810 or ES15_2537
   KEGG R06987

13. Propionyladenylate:CoA propionyltransferase, EC 6.2.1.1, 6.2.1.17
   H(+) + AMP + propionyl-CoA(4-) <=> CoA + propanoyl-AMP(1-)  (intracellular)
   Genes: ES15_0440
   KEGG R00926

14. ATP:propanoate adenylyltransferase, EC 2.8.3.1, 6.2.1.1, 6.2.1.17
   H(+) + ATP + propionate <=> diphosphate(3-) + propanoyl-AMP(1-)  (intracellular)
   Genes: ES15_0440
   KEGG R01354

15. 3-Hydroxypropionyl-CoA hydro-lyase, EC 4.2.1.116, 4.2.1.17
   H2O + acryloyl-CoA(4-) <=> 3-hydroxypropanoyl-CoA(4-)  (intracellular)
   Genes: ES15_1139 or ES15_3645
   KEGG R03045

16. glycerone-phosphate phosphate-lyase (methylglyoxal-forming), EC 4.2.3.3
   methylglyoxal + phosphate <=> glycerone phosphate  (intracellular)
   Genes: ES15_2483
   KEGG R01016

17. (2S,3R)-3-Hydroxybutane-1,2,3-tricarboxylate hydro-lyase, EC 4.2.1.99
   (2S,3R)-3-hydroxybutane-1,2,3-tricarboxylate <=> (Z)-but-2-ene-1,2,3-tricarboxylate + H2O  (intracellular)
   Genes: ES15_3202
   KEGG R04425

18. ATP:propanoate phosphotransferase, EC 2.7.2.1, 2.7.2.15
   ATP + propionate <=> propanoyl phosphate + ADP  (intracellular)
   Genes: ES15_1178
   KEGG R01353

19. Succinate:CoA ligase (ADP-forming), EC 6.2.1.4, 6.2.1.5
   ADP + phosphate + succinyl-CoA(5-) <=> CoA + succinate(2-) + ATP  (intracellular)
   Genes: ES15_2701 or ES15_2702
   KEGG R00405

20. Succinate:CoA ligase (GDP-forming), EC 6.2.1.4
   H(+) + CoA + succinate(2-) + GTP <=> GDP(2-) + phosphate + succinyl-CoA(5-)  (intracellular)
   Genes: ES15_2701 or ES15_2702
   KEGG R00432

Genes: ES15_2701, ES15_2702, ES15_0718, ES15_3062, ES15_1139, ES15_3645, ES15_0214, ES15_2483, ES15_1156, ES15_3146, ES15_3593, ES15_3594, ES15_1177, ES15_1810, ES15_2537, ES15_3202, ES15_0440, ES15_1178, ES15_1967

Subsystem: Propanoate metabolism